One subsystem of Model Exported from COBRA Toolbox (emilpaulitz/PCM), a genome-scale metabolic model of an organism or community that the file does not name: 4 reactions and 2 genes.

1. ATP:GDP phosphotransferase, EC 2.7.4.6
   Adenosine 5-triphosphate + Guanosine diphosphate -> Adenosine 5-diphosphate + Guanosine triphosphate  (chloroplast)
   Genes: ATKyr_1_5G61920

2. ATP:GMP phosphotransferase, EC 2.7.4.8
   Adenosine 5-triphosphate + GMP <-> Adenosine 5-diphosphate + Guanosine diphosphate + 2 H+, proton  (chloroplast)
   Genes: At3g06200
   Note: Imported from aragem model, gpr from Uniprot

3. IMP:NAD+ oxidoreductase, EC 1.1.1.205
   H2O, water + NAD+ + H+, proton + Inosine 5-Monophosphate <-> NADH + Xanthosine 5'-phosphate  (chloroplast)
   Note: Evidence and GPR from Uniprot or BRENDA

4. xanthosine-5'-phosphate:L-glutamine amido-ligase (AMP-forming), EC 6.3.5.2
   H2O, water + Adenosine 5-triphosphate + Glutamine + Xanthosine 5'-phosphate -> Diphosphate, Pyrophosphate + Adenosine 5-monophosphate + Glutamate + 2 H+, proton + GMP  (chloroplast)
   Note: Evidence and GPR from Uniprot or BRENDA

Genes: ATKyr_1_5G61920, At3g06200

Subsystem: MetaCyc:guanosine ribonucleotides de novo biosynthesis